CoA synthesis in Pseudomonas stutzeri NF13
Subsystem of AGORA2 Pseudomonas stutzeri NF13, a genome-scale metabolic model of Pseudomonas stutzeri NF13, version 2.01. It holds 11 reactions and 11 genes.
Reactions are grouped by the subsystem they have in other AGORA2 strains.

reaction | equation | compartment | EC | gene rule | PMID
3-methyl-2-oxobutanoate hydroxymethyltransferase | 3-methyl-2-oxobutanoate + Water + 5,10-Methylenetetrahydrofolate => 2-Dehydropantoate + 5,6,7,8-Tetrahydrofolate | cytoplasm | 2.1.2.11 | 1212548.4.453.peg | -
2-dehydropantoate 2-reductase | 2-Dehydropantoate + proton + Nicotinamide adenine dinucleotide phosphate - reduced => Nicotinamide adenine dinucleotide phosphate + (R)-Pantoate | cytoplasm | 1.1.1.169 | 1212548.4.1583.peg or 1212548.4.1759.peg | -
pantothenate synthase | beta-alanine + ATP + (R)-Pantoate => AMP + proton + (R)-Pantothenate + Diphosphate | cytoplasm | 6.3.2.1 | 1212548.4.452.peg | -
Pantothenate Kinase | ATP + (R)-Pantothenate => D-4-Phosphopantothenate + ADP + proton | cytoplasm | 2.7.1.33 | B381_RS00035 | -
Phosphopantothenate-Cysteine Ligase | D-4-Phosphopantothenate + ATP + L-cysteine => N-((R)-4-Phosphopantothenoyl)-L-cysteine + AMP + proton + Diphosphate | cytoplasm | 6.3.2.-, 6.3.2.5 | B381_RS00925 | -
Phosphopantothenoylcysteine Decarboxylase | N-((R)-4-Phosphopantothenoyl)-L-cysteine + proton => Carbon dioxide + Pantetheine 4-phosphate | cytoplasm | 4.1.1.36 | 1212548.4.174.peg | -
Phosphopantetheine Adenylyltransferase (Ec 2.7.7.3) | ATP + proton + Pantetheine 4-phosphate => Dephospho-CoA + Diphosphate | cytoplasm | - | 1212548.4.3731_15.peg | -
Dephospho Coenzyme A Kinase | ATP + Dephospho-CoA => ADP + Coenzyme A + proton | cytoplasm | 2.7.1.24 | 1212548.4.3468_12.peg | -
(R)-4-Phosphopantothenate:L-Cysteine Ligase Ec:6.3.2.5 | D-4-Phosphopantothenate + CTP + L-cysteine => N-((R)-4-Phosphopantothenoyl)-L-cysteine + CMP + proton + Diphosphate | cytoplasm | 6.3.2.5 | 1212548.4.174.peg | -
acyl-carrier protein synthase | apoprotein + Coenzyme A => acyl carrier protein + proton + adenosine 3,5-bismonophosphate(4-) | cytoplasm | 2.7.8.7 | B381_RS08320 | -
[acyl-carrier-protein] phosphodiesterase | acyl carrier protein + Water => apoprotein + proton + Pantetheine 4-phosphate | cytoplasm | 3.1.4.14 | B381_RS17095 | -

Genes: B381_RS08320, B381_RS17095, 1212548.4.3468_12.peg, 1212548.4.1583.peg, 1212548.4.1759.peg, 1212548.4.453.peg, 1212548.4.452.peg, B381_RS00035, 1212548.4.174.peg, B381_RS00925, 1212548.4.3731_15.peg